One subsystem of LC (Chrats-Melkonian/mi_cheese), a genome-scale metabolic model of an organism or community that the file does not name: 3 reactions and 5 genes.
The model file names no subsystems; reactions are grouped by the subsystem or pathway that their identifiers have in BiGG, VMH, KEGG or MetaCyc, so a group may be only a fragment of its pathway.

1. 6-phospho-beta-galactosidase
   H2O + Lactose-6-phosphate -> D-Glucose + D-Galactose 6-phosphate  (cytosol)
   Genes: CHCC5614_ID_75_2

2. Galactose-6-phosphate isomerase
   D-Galactose 6-phosphate <-> D-Tagatose 6-phosphate  (cytosol)
   Genes: CHCC5614_ID_75_7 and CHCC5614_ID_75_8

3. Galactose 1 phosphate uridylyltransferase, EC 2.7.7.64
   Alpha-D-Galactose 1-phosphate + H+ + UTP <-> Diphosphate + UDPgalactose  (cytosol)
   Genes: CHCC5614_ID_27_13 or CHCC5614_ID_29_56

Genes: CHCC5614_ID_75_2, CHCC5614_ID_75_7, CHCC5614_ID_75_8, CHCC5614_ID_27_13, CHCC5614_ID_29_56

Subsystem: Galactose metabolism